L-leucine degradation V (oxidative Stickland reaction) in an organism or community that the file does not name
Subsystem of GCA_001077535.2 (dienerlab/2026_strain_course), a genome-scale metabolic model of an organism or community that the file does not name. It holds 4 reactions and 4 genes.

reaction | equation | compartment | EC | gene rule | PMID
L-Leucine:2-oxoglutarate aminotransferase | 2-Oxoglutarate + L-Leucine <-> L-Glutamate + 4MOP | cytosol | 2.6.1.42 | - | -
L-Valine:2-oxoglutarate aminotransferase | 2-Oxoglutarate + L-Valine <-> L-Glutamate + 3-Methyl-2-oxobutanoate | cytosol | 2.6.1.42 | - | -
L-Isoleucine:2-oxoglutarate aminotransferase | 2-Oxoglutarate + L-Isoleucine <-> L-Glutamate + 3MOP | cytosol | 2.6.1.42 | - | -
2-oxobutanoate:ferredoxin 2-oxidoreductase (CoA-propionylating) | CoA + 2-Oxobutyrate + 2 Oxidizedferredoxin -> H+ + CO2 + Propionyl-CoA + 2 Reducedferredoxin | cytosol | 1.2.7.1 | (CP011968_1_125 or CP011968_1_2145 or CP011968_1_2384) and CP011968_1_126 | -